Nicotinate and nicotinamide metabolism in Desulfurococcus kamchatkensis (strain 1221n / DSM 18924)
Subsystem of Path2Models BMID000000141539, a genome-scale metabolic model of Desulfurococcus kamchatkensis (strain 1221n / DSM 18924). It holds 7 reactions and 12 genes.
The model assigns no subsystems; reactions are grouped by the KEGG pathway of their KEGG reaction, so a group may be only a fragment of its pathway. Arrows are two-way because the pipeline did not curate directions.

reaction | equation | compartment | EC | gene rule | PMID
MNXR55749_i: Nicotinate D-ribonucleotide:diphosphate phosphoribosyltransferase | H(+) + nicotinate + 5-phosphoribosyl diphosphate ⇌ diphosphate(3-) + nicotinate beta-D-ribonucleotide | intracellular | 2.4.2.11 | DKAM_RS03980 [DKAM_0842] or MetaCyc_GHYH_850_MONOMER | -
MNXR3836_i: ATP:nicotinamide-nucleotide adenylyltransferase | H(+) + nicotinate beta-D-ribonucleotide + ATP ⇌ diphosphate(3-) + deamido-NAD(2-) | intracellular | 2.7.7.1, 2.7.7.18 | DKAM_RS03595 [DKAM_0759] or DKAM_RS04120 [DKAM_0869] or DKAM_RS06255 [DKAM_1286] | -
MNXR3769_i: deamido-NAD+:ammonia ligase (AMP-forming) | H(+) + diphosphate(3-) + AMP + NAD(+) ⇌ NH4(+) + ATP + deamido-NAD(2-) | intracellular | 6.3.1.5, 6.3.5.1 | DKAM_RS07175 [DKAM_1467] or MetaCyc_GHYH_1519_MONOMER | -
MNXR33034_i: Deamido-NAD+:L-glutamine amido-ligase (AMP-forming) | H2O + ATP + deamido-NAD(2-) + L-glutamine zwitterion ⇌ H(+) + diphosphate(3-) + AMP + NAD(+) + L-glutamate | intracellular | 6.3.1.5, 6.3.5.1 | DKAM_RS07175 [DKAM_1467] | -
MNXR3827_i: ATP:nicotinamide-nucleotide adenylyltransferase | H(+) + ATP + beta-nicotinamide D-ribonucleotide ⇌ diphosphate(3-) + NAD(+) | intracellular | 2.7.7.1, 2.7.7.18 | DKAM_RS03595 [DKAM_0759] or DKAM_RS04120 [DKAM_0869] or DKAM_RS06255 [DKAM_1286] or MetaCyc_GHYH_879_MONOMER or MetaCyc_GHYH_1326_MONOMER | -
MNXR3759_i: ATP:NAD+ 2'-phosphotransferase | H(+) + NADP(+) + ADP ⇌ ATP + NAD(+) | intracellular | 2.7.1.23 | DKAM_RS05125 [DKAM_1065] or MetaCyc_GHYH_1049_MONOMER or MetaCyc_GHYH_1089_MONOMER | -
MNXR3771_i: NADPH:NAD+ oxidoreductase | NADPH + NAD(+) ⇌ NADH(2-) + NADP(+) | intracellular | 1.6.1.1, 1.6.1.2 | DKAM_RS05125 [DKAM_1065] | -

Genes: DKAM_RS03595, DKAM_RS04120, DKAM_RS06255, DKAM_RS07175, MetaCyc_GHYH_1519_MONOMER, DKAM_RS03980, MetaCyc_GHYH_850_MONOMER, MetaCyc_GHYH_879_MONOMER, MetaCyc_GHYH_1326_MONOMER, DKAM_RS05125, MetaCyc_GHYH_1049_MONOMER, MetaCyc_GHYH_1089_MONOMER